One subsystem of KBase model GCF_000024885.1, a genome-scale metabolic model of Sulfurospirillum deleyianum DSM 6946: 22 reactions and 12 genes.
The model file names no subsystems; reactions are grouped by the subsystem or pathway that their identifiers have in BiGG, VMH, KEGG or MetaCyc, so a group may be only a fragment of its pathway.

1. Uroporphyrinogen I carboxy-lyase, EC 4.1.1.37
   4 H+ + UroporphyrinogenI ⇌ 4 CO2 + CoproporphyrinogenI  (cytosol)
   Genes: SDEL_RS01620
   KEGG R04972

2. 5-aminolevulinate hydro-lyase (adding 5-aminolevulinate and cyclizing; porphobilinogen-forming), EC 4.2.1.24
   2 5-Aminolevulinate → 2 H2O + H+ + Porphobilinogen  (cytosol)
   Genes: SDEL_RS01970
   KEGG R00036

3. porphobilinogen:(4-[2-carboxyethyl]-3-[carboxymethyl]pyrrol-2-yl)methyltransferase (hydrolysing), EC 2.5.1.61, 4.3.1.8
   H2O + 4 Porphobilinogen → 4 NH3 + Hydroxymethylbilane  (cytosol)
   Genes: SDEL_RS06700
   KEGG R00084

4. Hydroxymethylbilane hydro-lyase(cyclizing), EC 4.2.1.75
   Hydroxymethylbilane ⇌ H2O + UroporphyrinogenIII  (cytosol)
   Genes: SDEL_RS03060
   KEGG R03165

5. Uroporphyrinogen-III carboxy-lyase, EC 4.1.1.37
   4 H+ + UroporphyrinogenIII ⇌ 4 CO2 + CoproporphyrinogenIII  (cytosol)
   Genes: SDEL_RS01620
   KEGG R03197

6. coproporphyrinogen-III:S-adenosyl-L-methionine oxidoreductase(decarboxylating), EC 1.3.98.3, 1.3.99.22
   2 S-Adenosyl-L-methionine + CoproporphyrinogenIII ⇌ 2 CO2 + 2 L-Methionine + ProtoporphyrinogenIX + 2 5'-Deoxyadenosine  (cytosol)
   Genes: SDEL_RS01985
   KEGG R06895

7. Coproporphyrinogen:oxygen oxidoreductase(decarboxylating), EC 1.3.3.3
   O2 + 2 H+ + CoproporphyrinogenIII ⇌ 2 H2O + 2 CO2 + ProtoporphyrinogenIX  (cytosol)
   Genes: SDEL_RS06980
   KEGG R03220

8. Protoporphyrinogen-IX:oxygen oxidoreductase, EC 1.3.3.4
   3 O2 + 2 ProtoporphyrinogenIX → 6 H2O + 2 Protoporphyrin  (cytosol)
   KEGG R03222

9. protoheme ferro-lyase (protoporphyrin-forming), EC 4.99.1.1
   Protoporphyrin + Fe2+ ⇌ Heme + 2 H+  (cytosol)
   Genes: SDEL_RS08410
   KEGG R00310

10. S-Adenosyl-L-methionine:uroporphyrin-III C-methyltransferase, EC 2.1.1.107
   2 S-Adenosyl-L-methionine + UroporphyrinogenIII → 2 S-Adenosyl-homocysteine + H+ + Precorrin 2  (cytosol)
   KEGG R03194

11. S-Adenosyl-L-methionine:uroporphyrin-III C-methyltransferase, EC 1.3.1.76
   NAD + Precorrin 2 → NADH + 2 H+ + Sirohydrochlorin  (cytosol)
   KEGG R03947

12. S-Adenosyl-L-methionine:uroporphyrin-III C-methyltransferase, EC 4.99.1.4
   Sirohydrochlorin + Fe2+ → 2 H+ + Siroheme  (cytosol)
   KEGG R02864

13. (S)-4-Amino-5-oxopentanoate 4,5-aminomutase, EC 5.4.3.8
   5-Aminolevulinate ⇌ L-Glutamate1-semialdehyde  (cytosol)
   Genes: SDEL_RS04335
   KEGG R02272

14. L-glutamate-semialdehyde: NADP+ oxidoreductase(L-glutamyl-tRNA(Glu)-forming), EC 1.2.1.70
   NADPH + H+ + L-Glutamyl-tRNA-Glu ⇌ NADP + L-Glutamate1-semialdehyde + tRNA-Glu  (cytosol)
   Genes: SDEL_RS06720
   KEGG R04109

15. L-Glutamate:tRNA(Glu) ligase (AMP-forming), EC 6.1.1.17, 6.1.1.24
   ATP + L-Glutamate + tRNA-Glu → PPi + AMP + H+ + L-Glutamyl-tRNA-Glu  (cytosol)
   Genes: SDEL_RS11085
   KEGG R05578

16. Fe(II):oxygen oxidoreductase, EC 1.16.3.1
   O2 + 4 H+ + 4 Fe2+ ⇌ 2 H2O + 4 fe3  (cytosol)
   Genes: SDEL_RS07810
   KEGG R00078

17. ATP:cobinamide Cobeta-adenosyltransferase, EC 2.5.1.17
   ATP + H+ + Cobinamide → Triphosphate + Adenosyl cobinamide  (cytosol)
   KEGG R07268

18. Adenosyl cobinamide kinase, EC 2.7.1.156
   ATP + Adenosyl cobinamide → ADP + H+ + Adenosyl cobinamide phosphate  (cytosol)
   KEGG R05221

19. Adenosyl cobinamide phosphate guanyltransferase, EC 2.7.7.62
   GTP + Adenosyl cobinamide phosphate → PPi + H+ + Adenosylcobinamide-GDP  (cytosol)
   KEGG R05222

20. Adenosylcobalamin 5'-phosphate synthase, EC 2.7.8.26
   alpha-Ribazole + Adenosylcobinamide-GDP → H+ + GMP + Calomide  (cytosol)
   KEGG R05223

21. Nicotinate-nucleotide:dimethylbenzimidazole phospho-D-ribosyltransferase, EC 2.4.2.21
   Nicotinate ribonucleotide + Dimethylbenzimidazole → H+ + Niacin + alpha-Ribazole 5'-phosphate  (cytosol)
   KEGG R04148

22. alpha-ribazole 5-phosphate phosphatase, EC 3.1.3.73
   H2O + alpha-Ribazole 5'-phosphate → Phosphate + alpha-Ribazole  (cytosol)
   Genes: SDEL_RS07410
   KEGG R04594

Subsystem: Porphyrin and chlorophyll metabolism